Ubiquinone and other terpenoid-quinone biosynthesis in Treponema socranskii subsp socranskii VPI DR56BR1116 ATCC 35536
Subsystem of AGORA2 Treponema socranskii subsp socranskii VPI DR56BR1116 ATCC 35536, a genome-scale metabolic model of Treponema socranskii subsp socranskii VPI DR56BR1116 ATCC 35536, version 2.01. It holds 14 reactions.

reaction | equation | compartment | EC | gene rule | PMID
CHRPL: Chorismate pyruvate lyase | chorismate → 4-hydroxybenzoate + Pyruvate | cytosol | 4.1.3.40 | - | -
HBZOPT: Hydroxybenzoate octaprenyltransferase | 4-hydroxybenzoate + all-trans-Octaprenyl diphosphate → 3-Octaprenyl-4-hydroxybenzoate + Diphosphate | cytosol | 2.5.1.39 | - | -
OPHBDC: Octaprenyl-hydroxybenzoate decarboxylase | 3-Octaprenyl-4-hydroxybenzoate + H+ → 2-Octaprenylphenol + CO2 | cytosol | 4.1.1.- | - | -
OPHHX3: 2-Octaprenylphenol hydroxylase (anaerobic) | 2-Octaprenylphenol + 2 ATP + 3 H2O + NAD+ → 2-Octaprenyl-6-hydroxyphenol + 2 ADP + 3 H+ + NADH + 2 phosphate | cytosol | - | - | -
OHPHM: 2-octaprenyl-6-hydroxyphenol methylase | 2-Octaprenyl-6-hydroxyphenol + S-Adenosyl-L-methionine → 2-Octaprenyl-6-methoxyphenol + S-Adenosyl-L-homocysteine + H+ | cytosol | 2.1.1.222, 2.1.1.64 | - | -
OMPHHX3: 2-octaprenyl-6-methoxyphenol hydroxylase (anaerobic) | 2-Octaprenyl-6-methoxyphenol + 2 ATP + 3 H2O + NAD+ → 2-Octaprenyl-6-methoxy-1,4-benzoquinol + 2 ADP + 3 H+ + NADH + 2 phosphate | cytosol | 1.14.13.- | - | -
OMBZLM: 2-Octaprenyl-6-methoxy-benzoquinol methylase | 2-Octaprenyl-6-methoxy-1,4-benzoquinol + S-Adenosyl-L-methionine → 2-Octaprenyl-3-methyl-6-methoxy- 1,4-benzoquinol + S-Adenosyl-L-homocysteine + H+ | cytosol | 2.1.1.201 | - | -
OMMBLHX3: 2-Octaprenyl-3-methyl-6-methoxy-1,4-benzoquinol hydroxylase (anaerobic) | 2-Octaprenyl-3-methyl-6-methoxy- 1,4-benzoquinol + 2 ATP + 3 H2O + NAD+ → 2-Octaprenyl-3-methyl-5-hydroxy-6-methoxy-1,4-benzoquinol + 2 ADP + 3 H+ + NADH + 2 phosphate | cytosol | 1.14.13.- | - | -
DMQMT: 3-Dimethylubiquinonol 3-methyltransferase | 2-Octaprenyl-3-methyl-5-hydroxy-6-methoxy-1,4-benzoquinol + S-Adenosyl-L-methionine → S-Adenosyl-L-homocysteine + H+ + Ubiquinol-8 | cytosol | 2.1.1.64 | - | -
AMMQT7rev: S-adenosylmethione:2-demthylmenaquinone methyltransferase (menaquinone 7), reversed | S-Adenosyl-L-homocysteine + H+ + Menaquinone 7 → 2-Demethylmenaquinone 7 + S-Adenosyl-L-methionine | cytosol | 2.1.1.163 | - | -
DHNAOT7: 1,4-dihydroxy-2-naphthoate polyprenyltransferase | 2-Demethylmenaquinone 7 + CO2 + NADH + Diphosphate → 1,4-Dihydroxy-2-naphthoate + all-trans-Heptaprenyl diphosphate + NAD+ | cytosol | 2.5.1.74 | - | -
DHNAOT4: 1,4-dihydroxy-2-naphthoate octaprenyltransferase | 1,4-Dihydroxy-2-naphthoate + H+ + all-trans-Octaprenyl diphosphate → 2-Demethylmenaquinol 8 + CO2 + Diphosphate | cytosol | 2.5.1.74 | - | -
AMMQLT8: S-adenosylmethione:2-demthylmenaquinole methyltransferase (menaquinone 8) | 2-Demethylmenaquinol 8 + S-Adenosyl-L-methionine → S-Adenosyl-L-homocysteine + H+ + Menaquinol 8 | cytosol | 2.1.1.163 | - | -
AMMQT8r: S-adenosylmethione:2-demthylmenaquinone methyltransferase (menaquinone 8) | 2-Demethylmenaquinone 8 + S-Adenosyl-L-methionine ⇌ S-Adenosyl-L-homocysteine + H+ + Menaquinone 8 | cytosol | - | - | -